# Triacylglycerol Degradation TG(18:1(9Z)/18:1(9Z)/18:1(11Z)) (SMP0012783, PW013646)

Organism: Arabidopsis thaliana
Category: Metabolite Pathway / Metabolic

## Description
In higher plants, the primary seed storage reserve is triacylglycerol rather than carbohydrates. Thus, triacylglycerol degradation is an important pathway from which plants obtain energy for growth. First, triacylglycerol lipase, an enzyme localized to the oil body (storage vacuole) membrane, catalyzes the conversion of a triglyceride into a 1,2-diglyceride. Second, the predicted enzyme diglyceride lipase (coloured orange in the image) is theorized to catalyze the conversion of a 1,2-diglyceride iinto a 2-acylglycerol. Third, a 2-acylglycerol is spontaneously converted into a 1-monoglyceride. Fourth, acylhydrolase catalyzes the conversion of a 1-monoglyceride into glycerol. Fifth, glycerol kinase catalyzes the conversion of glycerol into glycerol 3-phosphate. Sixth, glycerol-3-phosphate dehydrogenase (coloured dark green in the image), localized to the mitochondrial inner membrane, catalyzes the conversion of glycerol 3-phosphate into glycerone phosphate.

## Reactions
1. Water + TG(18:1(9Z)/18:1(9Z)/18:1(11Z)) => DG(18:1(9Z)/18:1(9Z)/0:0) + Hydrogen Ion + cis-Vaccenic acid; catalysed by triacylglycerol lipase (SDP1); EC 3.1.1.3
2. DG(18:1(9Z)/18:1(9Z)/0:0) + Water => Oleic acid + MG(0:0/18:1(9Z)/0:0) + Hydrogen Ion; catalysed by diglyceride lipase (?); EC 3.1.1.34/3.1.1.79
3. MG(0:0/18:1(9Z)/0:0) => MG(18:1(9Z)/0:0/0:0); spontaneous
4. Water + MG(18:1(9Z)/0:0/0:0) => Glycerol + Oleic acid + Hydrogen Ion; catalysed by acylhydrolase (DSEL); EC 3.1.1.23
5. Glycerol + Adenosine triphosphate <=> Adenosine diphosphate + Hydrogen Ion + Glycerol 3-phosphate; catalysed by glycerol kinase (NHO1); EC 2.7.1.30
6. Transport: Glycerol 3-phosphate [Cytosol] => Glycerol 3-phosphate [Mitochondrial Inner Membrane]; transporter: glycerol 3-phosphate transporter (?)
7. Glycerol 3-phosphate + an electron-transfer quinone => Glycerone phosphate + electron-transfer quinol; catalysed by glycerol-3-phosphate dehydrogenase (SDP6); EC 1.1.5.3

## Linked pathways
diacylglycerol and triacylglycerol biosynthesis via TG(18:1(9Z)/18:1(9Z)/18:1(11Z))

## Proteins
glycerol kinase (NHO1, Q9M8L4); acylhydrolase (DSEL, O49523); glycerol 3-phosphate transporter (?, Z0Z000); glycerol-3-phosphate dehydrogenase (SDP6, Q9SS48); diglyceride lipase (?, Z0Z000); triacylglycerol lipase (SDP1, Q9LZA6)

## Metabolites
Adenosine diphosphate; Adenosine triphosphate; DG(18:1(9Z)/18:1(9Z)/0:0); Glycerol; Glycerol 3-phosphate; Glycerone phosphate; Hydrogen Ion; MG(0:0/18:1(9Z)/0:0); MG(18:1(9Z)/0:0/0:0); Oleic acid; TG(18:1(9Z)/18:1(9Z)/18:1(11Z)); Water; an electron-transfer quinone; cis-Vaccenic acid; electron-transfer quinol

## References
PMID 22303259, PMID 21477884, PMID 14756771, PMID 12586344, PMID 11130712, PMID 27862469, PMID 11130713